Membrane bioenergetics in an organism or community that the file does not name
Subsystem of lane821s003038_bin.1.o (franciscozorrilla/soil_auxo), a genome-scale metabolic model of an organism or community that the file does not name. It holds 6 reactions and 12 genes.
The model file names no subsystems; reactions are grouped by the subsystem or pathway that their identifiers have in BiGG, VMH, KEGG or MetaCyc, so a group may be only a fragment of its pathway.

- FMN C17H19N4O9P + H+ + Nicotinamide adenine dinucleotide phosphate - reduced → Flavin mononucleotide reduced C17H21N4O9P + Nicotinamide adenine dinucleotide phosphate in the cytosol. FMN reductase  NADPH dependent, encoded by k141_199_flag_0_multi_1701_0134_len_80541_69.
- Farnesyl diphosphate + H2O + Protoheme → Heme O C49H56FeN4O5 + Diphosphate in the cytosol. Heme O synthase (EC 2.5.1.-), encoded by k141_160_flag_0_multi_1425_8903_len_247029_26.
- 2 H+ [cytosol] + Menaquinol 7 [cytosol] + 0.5 O2 [cytosol] → H2O [cytosol] + 2 H+ [extracellular space] + Menaquinone 7 [cytosol]. Menaquinol oxidase  71 protons, encoded by k141_53_flag_0_multi_1291_8251_len_177249_150 and k141_53_flag_0_multi_1291_8251_len_177249_151.
- H+ + Menaquinone 7 + Nicotinamide adenine dinucleotide - reduced → Menaquinol 7 + Nicotinamide adenine dinucleotide in the cytosol. NADH dehydrogenase  Menaquinone 7  no proton, encoded by k141_201_flag_0_multi_1844_3512_len_431985_70 or k141_201_flag_0_multi_1844_3512_len_431985_75 or k141_329_flag_0_multi_1611_6467_len_40763_1.
- 4 H+ [cytosol] + Menaquinol 7 [cytosol] + 0.5 O2 [cytosol] → H2O [cytosol] + 4 H+ [extracellular space] + Menaquinone 7 [cytosol]. Menauinol oxidase  72 protons, encoded by k141_236_flag_0_multi_1863_0730_len_142823_88 and k141_236_flag_0_multi_1863_0730_len_142823_89 and k141_236_flag_0_multi_1863_0730_len_142823_90 and k141_236_flag_0_multi_1863_0730_len_142823_91.
- 2 H+ [cytosol] + Menaquinol 7 [cytosol] + Nitrate [cytosol] → H2O [cytosol] + 2 H+ [extracellular space] + Menaquinone 7 [cytosol] + Nitrite [cytosol]. Nitrate reductase, encoded by k141_284_flag_0_multi_1343_7267_len_264416_221.

Genes: k141_53_flag_0_multi_1291_8251_len_177249_150, k141_53_flag_0_multi_1291_8251_len_177249_151, k141_236_flag_0_multi_1863_0730_len_142823_88, k141_236_flag_0_multi_1863_0730_len_142823_89, k141_236_flag_0_multi_1863_0730_len_142823_90, k141_236_flag_0_multi_1863_0730_len_142823_91, k141_199_flag_0_multi_1701_0134_len_80541_69, k141_160_flag_0_multi_1425_8903_len_247029_26, k141_201_flag_0_multi_1844_3512_len_431985_70, k141_201_flag_0_multi_1844_3512_len_431985_75, k141_329_flag_0_multi_1611_6467_len_40763_1, k141_284_flag_0_multi_1343_7267_len_264416_221